A KEGG organism pathway
Organism: Aquifex aeolicus (Prokaryotes > Bacteria > Aquificota > Aquifex) (part 1 of 5)
Projected from a reference pathway through KEGG orthologs, so not all of it need apply to this organism.

[Reaction sequence 1]
1) Acetyl-[acyl-carrier protein] + Malonyl-[acyl-carrier protein] <=> Acetoacetyl-[acp]. Acetyl-[acyl-carrier protein] + Malonyl-[acyl-carrier protein] <=> Acetoacetyl-[acp] + CO2 + Acyl-carrier protein (R04355, EC 2.3.1.179). Catalysed by 3-oxoacyl-[acyl-carrier-protein] synthase II: fabF (aq_1717).
2) Acetoacetyl-[acp] <=> (3R)-3-Hydroxybutanoyl-[acyl-carrier protein]. (3R)-3-Hydroxybutanoyl-[acyl-carrier protein] + NADP+ <=> Acetoacetyl-[acp] + NADPH + H+ (R04533, EC 1.1.1.100). Catalysed by 3-oxoacyl-[acyl-carrier protein] reductase: fabG (aq_1716).
3) (3R)-3-Hydroxybutanoyl-[acyl-carrier protein] <=> But-2-enoyl-[acyl-carrier protein]. (3R)-3-Hydroxybutanoyl-[acyl-carrier protein] <=> But-2-enoyl-[acyl-carrier protein] + H2O (R04428, EC 4.2.1.59). Catalysed by 3-hydroxyacyl-[acyl-carrier-protein] dehydratase: fabZ (aq_056).
4) But-2-enoyl-[acyl-carrier protein] <=> Butyryl-[acp]. Butyryl-[acp] + NAD+ <=> But-2-enoyl-[acyl-carrier protein] + NADH + H+ (R04429, EC 1.3.1.9). Catalysed by enoyl-[acyl-carrier protein] reductase I: fabI (aq_1552). Alternatively: Butyryl-[acp] + NADP+ <=> But-2-enoyl-[acyl-carrier protein] + NADPH + H+ (R04430, EC 1.3.1.10). Catalysed by enoyl-[acyl-carrier protein] reductase I: fabI.
5) Butyryl-[acp] + Malonyl-[acyl-carrier protein] <=> 3-Oxohexanoyl-[acp]. Butyryl-[acp] + Malonyl-[acyl-carrier protein] <=> 3-Oxohexanoyl-[acp] + CO2 + Acyl-carrier protein (R04952, EC 2.3.1.179). Catalysed by 3-oxoacyl-[acyl-carrier-protein] synthase II: fabF.
6) 3-Oxohexanoyl-[acp] <=> (3R)-3-Hydroxyhexanoyl-[acyl-carrier protein]. (3R)-3-Hydroxyhexanoyl-[acyl-carrier protein] + NADP+ <=> 3-Oxohexanoyl-[acp] + NADPH + H+ (R04953, EC 1.1.1.100). Catalysed by 3-oxoacyl-[acyl-carrier protein] reductase: fabG.
7) (3R)-3-Hydroxyhexanoyl-[acyl-carrier protein] <=> trans-Hex-2-enoyl-[acp]. (3R)-3-Hydroxyhexanoyl-[acyl-carrier protein] <=> trans-Hex-2-enoyl-[acp] + H2O (R04954, EC 4.2.1.59). Catalysed by 3-hydroxyacyl-[acyl-carrier-protein] dehydratase: fabZ.
8) trans-Hex-2-enoyl-[acp] <=> Hexanoyl-[acp]. Hexanoyl-[acp] + NAD+ <=> trans-Hex-2-enoyl-[acp] + NADH + H+ (R04955, EC 1.3.1.9). Catalysed by enoyl-[acyl-carrier protein] reductase I: fabI. Alternatively: Hexanoyl-[acp] + NADP+ <=> trans-Hex-2-enoyl-[acp] + NADPH + H+ (R04956, EC 1.3.1.10). Catalysed by enoyl-[acyl-carrier protein] reductase I: fabI.
9) Hexanoyl-[acp] + Malonyl-[acyl-carrier protein] <=> 3-Oxooctanoyl-[acp]. Hexanoyl-[acp] + Malonyl-[acyl-carrier protein] <=> 3-Oxooctanoyl-[acp] + CO2 + Acyl-carrier protein (R04957, EC 2.3.1.179). Catalysed by 3-oxoacyl-[acyl-carrier-protein] synthase II: fabF.
10) 3-Oxooctanoyl-[acp] <=> (3R)-3-Hydroxyoctanoyl-[acyl-carrier protein]. (3R)-3-Hydroxyoctanoyl-[acyl-carrier protein] + NADP+ <=> 3-Oxooctanoyl-[acp] + NADPH + H+ (R04536, EC 1.1.1.100). Catalysed by 3-oxoacyl-[acyl-carrier protein] reductase: fabG.
11) (3R)-3-Hydroxyoctanoyl-[acyl-carrier protein] <=> trans-Oct-2-enoyl-[acp]. (3R)-3-Hydroxyoctanoyl-[acyl-carrier protein] <=> trans-Oct-2-enoyl-[acp] + H2O (R04537, EC 4.2.1.59). Catalysed by 3-hydroxyacyl-[acyl-carrier-protein] dehydratase: fabZ.
12) trans-Oct-2-enoyl-[acp] <=> Octanoyl-[acp]. Octanoyl-[acp] + NAD+ <=> trans-Oct-2-enoyl-[acp] + NADH + H+ (R04958, EC 1.3.1.9). Catalysed by enoyl-[acyl-carrier protein] reductase I: fabI. Alternatively: Octanoyl-[acp] + NADP+ <=> trans-Oct-2-enoyl-[acp] + NADPH + H+ (R04959, EC 1.3.1.10). Catalysed by enoyl-[acyl-carrier protein] reductase I: fabI.
13) Octanoyl-[acp] + Malonyl-[acyl-carrier protein] <=> 3-Oxodecanoyl-[acp]. Octanoyl-[acp] + Malonyl-[acyl-carrier protein] <=> 3-Oxodecanoyl-[acp] + CO2 + Acyl-carrier protein (R04960, EC 2.3.1.179). Catalysed by 3-oxoacyl-[acyl-carrier-protein] synthase II: fabF.
14) 3-Oxodecanoyl-[acp] <=> (3R)-3-Hydroxydecanoyl-[acyl-carrier protein]. (3R)-3-Hydroxydecanoyl-[acyl-carrier protein] + NADP+ <=> 3-Oxodecanoyl-[acp] + NADPH (R04534, EC 1.1.1.100). Catalysed by 3-oxoacyl-[acyl-carrier protein] reductase: fabG.
15) (3R)-3-Hydroxydecanoyl-[acyl-carrier protein] <=> trans-Dec-2-enoyl-[acp]. (3R)-3-Hydroxydecanoyl-[acyl-carrier protein] <=> trans-Dec-2-enoyl-[acp] + H2O (R04535, EC 4.2.1.59). Catalysed by 3-hydroxyacyl-[acyl-carrier-protein] dehydratase: fabZ.
16) trans-Dec-2-enoyl-[acp] <=> Decanoyl-[acp]. Decanoyl-[acp] + NAD+ <=> trans-Dec-2-enoyl-[acp] + NADH + H+ (R04961, EC 1.3.1.9). Catalysed by enoyl-[acyl-carrier protein] reductase I: fabI. Alternatively: Decanoyl-[acp] + NADP+ <=> trans-Dec-2-enoyl-[acp] + NADPH + H+ (R04962, EC 1.3.1.10). Catalysed by enoyl-[acyl-carrier protein] reductase I: fabI.
17) Decanoyl-[acp] + Malonyl-[acyl-carrier protein] <=> 3-Oxododecanoyl-[acp]. Decanoyl-[acp] + Malonyl-[acyl-carrier protein] <=> 3-Oxododecanoyl-[acp] + CO2 + Acyl-carrier protein (R04963, EC 2.3.1.179). Catalysed by 3-oxoacyl-[acyl-carrier-protein] synthase II: fabF.
18) 3-Oxododecanoyl-[acp] <=> (3R)-3-Hydroxydodecanoyl-[acyl-carrier protein]. (3R)-3-Hydroxydodecanoyl-[acyl-carrier protein] + NADP+ <=> 3-Oxododecanoyl-[acp] + NADPH + H+ (R04964, EC 1.1.1.100). Catalysed by 3-oxoacyl-[acyl-carrier protein] reductase: fabG.
19) (3R)-3-Hydroxydodecanoyl-[acyl-carrier protein] <=> trans-Dodec-2-enoyl-[acp]. (3R)-3-Hydroxydodecanoyl-[acyl-carrier protein] <=> trans-Dodec-2-enoyl-[acp] + H2O (R04965, EC 4.2.1.59). Catalysed by 3-hydroxyacyl-[acyl-carrier-protein] dehydratase: fabZ.
20) trans-Dodec-2-enoyl-[acp] <=> Dodecanoyl-[acyl-carrier protein]. Dodecanoyl-[acyl-carrier protein] + NAD+ <=> trans-Dodec-2-enoyl-[acp] + NADH + H+ (R04724, EC 1.3.1.9). Catalysed by enoyl-[acyl-carrier protein] reductase I: fabI. Alternatively: Dodecanoyl-[acyl-carrier protein] + NADP+ <=> trans-Dodec-2-enoyl-[acp] + NADPH + H+ (R04725, EC 1.3.1.10). Catalysed by enoyl-[acyl-carrier protein] reductase I: fabI.
21) Dodecanoyl-[acyl-carrier protein] + Malonyl-[acyl-carrier protein] <=> 3-Oxotetradecanoyl-[acp]. Dodecanoyl-[acyl-carrier protein] + Malonyl-[acyl-carrier protein] <=> 3-Oxotetradecanoyl-[acp] + CO2 + Acyl-carrier protein (R04726, EC 2.3.1.179). Catalysed by 3-oxoacyl-[acyl-carrier-protein] synthase II: fabF.
22) 3-Oxotetradecanoyl-[acp] <=> (3R)-3-Hydroxytetradecanoyl-[acyl-carrier protein]. (3R)-3-Hydroxytetradecanoyl-[acyl-carrier protein] + NADP+ <=> 3-Oxotetradecanoyl-[acp] + NADPH + H+ (R04566, EC 1.1.1.100). Catalysed by 3-oxoacyl-[acyl-carrier protein] reductase: fabG.
23) (3R)-3-Hydroxytetradecanoyl-[acyl-carrier protein] <=> trans-Tetradec-2-enoyl-[acp]. (3R)-3-Hydroxytetradecanoyl-[acyl-carrier protein] <=> trans-Tetradec-2-enoyl-[acp] + H2O (R04568, EC 4.2.1.59). Catalysed by 3-hydroxyacyl-[acyl-carrier-protein] dehydratase: fabZ.
24) trans-Tetradec-2-enoyl-[acp] <=> Tetradecanoyl-[acp]. Tetradecanoyl-[acp] + NAD+ <=> trans-Tetradec-2-enoyl-[acp] + NADH + H+ (R04966, EC 1.3.1.9). Catalysed by enoyl-[acyl-carrier protein] reductase I: fabI. Alternatively: Tetradecanoyl-[acp] + NADP+ <=> trans-Tetradec-2-enoyl-[acp] + NADPH + H+ (R04967, EC 1.3.1.10). Catalysed by enoyl-[acyl-carrier protein] reductase I: fabI.
25) Tetradecanoyl-[acp] + Malonyl-[acyl-carrier protein] <=> 3-Oxohexadecanoyl-[acp]. Tetradecanoyl-[acp] + Malonyl-[acyl-carrier protein] <=> 3-Oxohexadecanoyl-[acp] + CO2 + Acyl-carrier protein (R04968, EC 2.3.1.179). Catalysed by 3-oxoacyl-[acyl-carrier-protein] synthase II: fabF.
26) 3-Oxohexadecanoyl-[acp] <=> (3R)-3-Hydroxypalmitoyl-[acyl-carrier protein]. (3R)-3-Hydroxypalmitoyl-[acyl-carrier protein] + NADP+ <=> 3-Oxohexadecanoyl-[acp] + NADPH + H+ (R04543, EC 1.1.1.100). Catalysed by 3-oxoacyl-[acyl-carrier protein] reductase: fabG.
27) (3R)-3-Hydroxypalmitoyl-[acyl-carrier protein] <=> trans-Hexadec-2-enoyl-[acp]. (3R)-3-Hydroxypalmitoyl-[acyl-carrier protein] <=> trans-Hexadec-2-enoyl-[acp] + H2O (R04544, EC 4.2.1.59). Catalysed by 3-hydroxyacyl-[acyl-carrier-protein] dehydratase: fabZ.
28) trans-Hexadec-2-enoyl-[acp] <=> Hexadecanoyl-[acp]. Hexadecanoyl-[acp] + NAD+ <=> trans-Hexadec-2-enoyl-[acp] + NADH + H+ (R04969, EC 1.3.1.9). Catalysed by enoyl-[acyl-carrier protein] reductase I: fabI. Alternatively: Hexadecanoyl-[acp] + NADP+ <=> trans-Hexadec-2-enoyl-[acp] + NADPH + H+ (R04970, EC 1.3.1.10). Catalysed by enoyl-[acyl-carrier protein] reductase I: fabI.

[Reaction sequence 2]
1) Pyruvate <=> (S)-2-Acetolactate. (S)-2-Acetolactate + CO2 <=> 2 Pyruvate (R00226, EC 2.2.1.6). Catalysed by acetolactate synthase I/II/III large subunit: ilvB (aq_451); acetolactate synthase I/III small subunit: ilvH (aq_1851).
2) (S)-2-Acetolactate <=> 3-Hydroxy-3-methyl-2-oxobutanoic acid (R05071, EC 1.1.1.86). Catalysed by ketol-acid reductoisomerase: ilvC (aq_1245).
3) 3-Hydroxy-3-methyl-2-oxobutanoic acid => (R)-2,3-Dihydroxy-3-methylbutanoate. (R)-2,3-Dihydroxy-3-methylbutanoate + NADP+ <=> 3-Hydroxy-3-methyl-2-oxobutanoic acid + NADPH + H+ (R04440, EC 1.1.1.86). Catalysed by ketol-acid reductoisomerase: ilvC.
Alternative to steps 2-3: (S)-2-Acetolactate => (R)-2,3-Dihydroxy-3-methylbutanoate. (R)-2,3-Dihydroxy-3-methylbutanoate + NADP+ <=> (S)-2-Acetolactate + NADPH + H+ (R04439, EC 1.1.1.86). Catalysed by ketol-acid reductoisomerase: ilvC.
4) (R)-2,3-Dihydroxy-3-methylbutanoate <=> 3-Methyl-2-oxobutanoic acid. (R)-2,3-Dihydroxy-3-methylbutanoate <=> 3-Methyl-2-oxobutanoic acid + H2O (R04441, EC 4.2.1.9). Catalysed by dihydroxy-acid dehydratase: ilvD (aq_837).
5) 3-Methyl-2-oxobutanoic acid <=> L-Valine. L-Valine + 2-Oxoglutarate <=> 3-Methyl-2-oxobutanoic acid + L-Glutamate (R01214, EC 2.6.1.42). Catalysed by branched-chain amino acid aminotransferase: ilvE (aq_1893).
6) New starting compound: 2-Oxobutanoate <=> (S)-2-Aceto-2-hydroxybutanoate. Pyruvate + 2-Oxobutanoate <=> (S)-2-Aceto-2-hydroxybutanoate + CO2 (R08648, EC 2.2.1.6). Catalysed by acetolactate synthase I/II/III large subunit: ilvB; acetolactate synthase I/III small subunit: ilvH.
7) (S)-2-Aceto-2-hydroxybutanoate <=> (R)-3-Hydroxy-3-methyl-2-oxopentanoate (R05069, EC 1.1.1.86). Catalysed by ketol-acid reductoisomerase: ilvC.
8) (R)-3-Hydroxy-3-methyl-2-oxopentanoate => (R)-2,3-Dihydroxy-3-methylpentanoate. (R)-2,3-Dihydroxy-3-methylpentanoate + NADP+ <=> (R)-3-Hydroxy-3-methyl-2-oxopentanoate + NADPH + H+ (R05068, EC 1.1.1.86). Catalysed by ketol-acid reductoisomerase: ilvC.
9) (R)-2,3-Dihydroxy-3-methylpentanoate <=> (S)-3-Methyl-2-oxopentanoic acid. (R)-2,3-Dihydroxy-3-methylpentanoate <=> (S)-3-Methyl-2-oxopentanoic acid + H2O (R05070, EC 4.2.1.9). Catalysed by dihydroxy-acid dehydratase: ilvD.
10) (S)-3-Methyl-2-oxopentanoic acid <=> L-Isoleucine. L-Isoleucine + 2-Oxoglutarate <=> (S)-3-Methyl-2-oxopentanoic acid + L-Glutamate (R02199, EC 2.6.1.42). Catalysed by branched-chain amino acid aminotransferase: ilvE.

[Reaction sequence 3]
1) L-Glutamate <=> L-Glutamyl-tRNA(Glu). tRNA(Glu) + L-Glutamate + ATP <=> L-Glutamyl-tRNA(Glu) + Diphosphate + AMP (R05578, EC 6.1.1.17). Catalysed by glutamyl-tRNA synthetase: gltX (aq_1221).
2) L-Glutamyl-tRNA(Glu) <=> (S)-4-Amino-5-oxopentanoate. L-Glutamyl-tRNA(Glu) + NADPH + H+ <=> (S)-4-Amino-5-oxopentanoate + tRNA(Glu) + NADP+ (R04109, EC 1.2.1.70). Catalysed by glutamyl-tRNA reductase: hemA (aq_1279).
3) (S)-4-Amino-5-oxopentanoate <=> 5-Aminolevulinate. 5-Aminolevulinate <=> (S)-4-Amino-5-oxopentanoate (R02272, EC 5.4.3.8). Catalysed by glutamate-1-semialdehyde 2,1-aminomutase: gsa (aq_816).
4) 5-Aminolevulinate <=> Porphobilinogen. 2 5-Aminolevulinate <=> Porphobilinogen + 2 H2O (R00036, EC 4.2.1.24). Catalysed by porphobilinogen synthase: hemB (aq_2109).
5) Porphobilinogen <=> Hydroxymethylbilane. 4 Porphobilinogen + H2O <=> Hydroxymethylbilane + 4 Ammonia (R00084, EC 2.5.1.61). Catalysed by hydroxymethylbilane synthase: hemC (aq_263).
6) Hydroxymethylbilane <=> Uroporphyrinogen III. Hydroxymethylbilane <=> Uroporphyrinogen III + H2O (R03165, EC 4.2.1.75). Catalysed by uroporphyrinogen-III synthase: aq_1771.
7) Uroporphyrinogen III <=> Coproporphyrinogen III. Uroporphyrinogen III <=> Coproporphyrinogen III + 4 CO2 (R03197, EC 4.1.1.37). Catalysed by uroporphyrinogen decarboxylase: dcuP (aq_334).
8) Coproporphyrinogen III <=> Protoporphyrinogen IX. Coproporphyrinogen III + 2 S-Adenosyl-L-methionine <=> Protoporphyrinogen IX + 2 CO2 + 2 L-Methionine + 2 5'-Deoxyadenosine (R06895, EC 1.3.98.3). Catalysed by oxygen-independent coproporphyrinogen III oxidase: hemN (aq_2124).
9) Protoporphyrinogen IX <=> Protoporphyrin. Protoporphyrinogen IX + 3 Oxygen <=> Protoporphyrin + 3 Hydrogen peroxide (R03222, EC 1.3.3.4). Catalysed by protoporphyrinogen/coproporphyrinogen III oxidase: hemG (aq_2015).
10) Protoporphyrin <=> Heme. Protoporphyrin + Fe2+ <=> Heme + 2 H+ (R00310, EC 4.98.1.1). Catalysed by protoporphyrin/coproporphyrin ferrochelatase: hemH (aq_948).

[Reaction sequence 4]
1) L-Aspartate <=> 4-Phospho-L-aspartate. ATP + L-Aspartate <=> ADP + 4-Phospho-L-aspartate (R00480, EC 2.7.2.4). Catalysed by aspartate kinase: lysC (aq_1152).
2) 4-Phospho-L-aspartate <=> L-Aspartate 4-semialdehyde. L-Aspartate 4-semialdehyde + Orthophosphate + NADP+ <=> 4-Phospho-L-aspartate + NADPH + H+ (R02291, EC 1.2.1.11). Catalysed by aspartate-semialdehyde dehydrogenase: asd (aq_1866).
3) L-Aspartate 4-semialdehyde <=> (2S,4S)-4-Hydroxy-2,3,4,5-tetrahydrodipicolinate. L-Aspartate 4-semialdehyde + Pyruvate <=> (2S,4S)-4-Hydroxy-2,3,4,5-tetrahydrodipicolinate + H2O (R10147, EC 4.3.3.7). Catalysed by 4-hydroxy-tetrahydrodipicolinate synthase: dapA (aq_1143).
4) (2S,4S)-4-Hydroxy-2,3,4,5-tetrahydrodipicolinate <=> 2,3,4,5-Tetrahydrodipicolinate. 2,3,4,5-Tetrahydrodipicolinate + NAD+ + H2O <=> (2S,4S)-4-Hydroxy-2,3,4,5-tetrahydrodipicolinate + NADH + H+ (R04198, EC 1.17.1.8). Catalysed by 4-hydroxy-tetrahydrodipicolinate reductase: dapB (aq_916). Alternatively: 2,3,4,5-Tetrahydrodipicolinate + NADP+ + H2O <=> (2S,4S)-4-Hydroxy-2,3,4,5-tetrahydrodipicolinate + NADPH + H+ (R04199, EC 1.17.1.8). Catalysed by 4-hydroxy-tetrahydrodipicolinate reductase: dapB.
5) 2,3,4,5-Tetrahydrodipicolinate <=> LL-2,6-Diaminoheptanedioate. LL-2,6-Diaminoheptanedioate + 2-Oxoglutarate <=> 2,3,4,5-Tetrahydrodipicolinate + L-Glutamate + H2O (R07613, EC 2.6.1.83). Catalysed by LL-diaminopimelate aminotransferase: aspC4 (aq_273).
6) LL-2,6-Diaminoheptanedioate <=> meso-2,6-Diaminoheptanedioate (R02735, EC 5.1.1.7). Catalysed by diaminopimelate epimerase: dapF (aq_1838).
7) meso-2,6-Diaminoheptanedioate <=> L-Lysine. meso-2,6-Diaminoheptanedioate <=> L-Lysine + CO2 (R00451, EC 4.1.1.20). Catalysed by diaminopimelate decarboxylase: lysA (aq_1208).

[Reaction sequence 5]
1) ADP <=> dADP. dADP + Thioredoxin disulfide + H2O <=> Thioredoxin + ADP (R02017, EC 1.17.4.1). Catalysed by ribonucleoside-diphosphate reductase alpha chain: nrdA (aq_094); ribonucleoside-diphosphate reductase beta chain: nrdF (aq_1505).
2) dADP <=> dATP. ATP + dADP <=> ADP + dATP (R01137, EC 2.7.4.6). Catalysed by nucleoside-diphosphate kinase: ndk (aq_1590).
3) New starting compound: GDP <=> dGDP. dGDP + Thioredoxin disulfide + H2O <=> GDP + Thioredoxin (R02019, EC 1.17.4.1). Catalysed by ribonucleoside-diphosphate reductase alpha chain: nrdA; ribonucleoside-diphosphate reductase beta chain: nrdF.
4) dGDP <=> dGTP. ATP + dGDP <=> ADP + dGTP (R01857, EC 2.7.4.6). Catalysed by nucleoside-diphosphate kinase: ndk.
5) New starting compound: CDP <=> dCDP. dCDP + Thioredoxin disulfide + H2O <=> Thioredoxin + CDP (R02024, EC 1.17.4.1). Catalysed by ribonucleoside-diphosphate reductase alpha chain: nrdA; ribonucleoside-diphosphate reductase beta chain: nrdF.
6) dCDP <=> dCTP. ATP + dCDP <=> ADP + dCTP (R02326, EC 2.7.4.6). Catalysed by nucleoside-diphosphate kinase: ndk.
7) New starting compound: UDP <=> dUDP. dUDP + Thioredoxin disulfide + H2O <=> Thioredoxin + UDP (R02018, EC 1.17.4.1). Catalysed by ribonucleoside-diphosphate reductase alpha chain: nrdA; ribonucleoside-diphosphate reductase beta chain: nrdF.
8) dUDP <=> dUTP. ATP + dUDP <=> ADP + dUTP (R02331, EC 2.7.4.6). Catalysed by nucleoside-diphosphate kinase: ndk.

[Reaction sequence 6]
1) GTP <=> Formamidopyrimidine nucleoside triphosphate. GTP + H2O <=> Formamidopyrimidine nucleoside triphosphate (R00428, EC 3.5.4.16). Catalysed by GTP cyclohydrolase IA: folE (aq_239).
2) Formamidopyrimidine nucleoside triphosphate <=> 2,5-Diaminopyrimidine nucleoside triphosphate. Formamidopyrimidine nucleoside triphosphate + H2O <=> 2,5-Diaminopyrimidine nucleoside triphosphate + Formate (R05046, EC 3.5.4.16). Catalysed by GTP cyclohydrolase IA: folE.
3) 2,5-Diaminopyrimidine nucleoside triphosphate <=> 2,5-Diamino-6-(5'-triphosphoryl-3',4'-trihydroxy-2'-oxopentyl)-amino-4-oxopyrimidine (R05048, EC 3.5.4.16). Catalysed by GTP cyclohydrolase IA: folE.
4) 2,5-Diamino-6-(5'-triphosphoryl-3',4'-trihydroxy-2'-oxopentyl)-amino-4-oxopyrimidine <=> 7,8-Dihydroneopterin 3'-triphosphate. 7,8-Dihydroneopterin 3'-triphosphate + H2O <=> 2,5-Diamino-6-(5'-triphosphoryl-3',4'-trihydroxy-2'-oxopentyl)-amino-4-oxopyrimidine (R04639, EC 3.5.4.16). Catalysed by GTP cyclohydrolase IA: folE.
5) 7,8-Dihydroneopterin 3'-triphosphate <=> 6-Carboxy-5,6,7,8-tetrahydropterin. 7,8-Dihydroneopterin 3'-triphosphate + H2O <=> 6-Carboxy-5,6,7,8-tetrahydropterin + Acetaldehyde + Triphosphate (R09959, EC 4.1.2.50). Catalysed by 6-pyruvoyltetrahydropterin/6-carboxytetrahydropterin synthase: aq_269, aq_853.
6) 6-Carboxy-5,6,7,8-tetrahydropterin <=> 7-Carboxy-7-carbaguanine. 6-Carboxy-5,6,7,8-tetrahydropterin <=> 7-Carboxy-7-carbaguanine + Ammonia (R10002, EC 4.3.99.3). Catalysed by 7-carboxy-7-deazaguanine synthase: aq_2035.
7) 7-Carboxy-7-carbaguanine <=> 7-Cyano-7-carbaguanine. 2 ATP + Ammonia + 7-Carboxy-7-carbaguanine <=> 2 AMP + 2 Diphosphate + 7-Cyano-7-carbaguanine (R09978, EC 6.3.4.20). Catalysed by 7-cyano-7-deazaguanine synthase: exsB (aq_831), aq_848.
8) 7-Cyano-7-carbaguanine <=> 7-Aminomethyl-7-carbaguanine. 7-Aminomethyl-7-carbaguanine + 2 NADP+ <=> 7-Cyano-7-carbaguanine + 2 NADPH + 2 H+ (R07605, EC 1.7.1.13). Catalysed by 7-cyano-7-deazaguanine reductase: aq_931.

[Reaction sequence 7]
1) Chorismate <=> Anthranilate. Chorismate + Ammonia <=> Anthranilate + Pyruvate + H2O (R00985, EC 4.1.3.27). Catalysed by anthranilate synthase component I: trpE (aq_582); anthranilate synthase component II: trpG (aq_549). Alternatively: Chorismate + L-Glutamine <=> Anthranilate + Pyruvate + L-Glutamate (R00986, EC 4.1.3.27). Catalysed by anthranilate synthase component I: trpE; anthranilate synthase component II: trpG.
2) Anthranilate <=> N-(5-Phospho-D-ribosyl)anthranilate. N-(5-Phospho-D-ribosyl)anthranilate + Diphosphate <=> Anthranilate + 5-Phospho-alpha-D-ribose 1-diphosphate (R01073, EC 2.4.2.18). Catalysed by anthranilate phosphoribosyltransferase: trpD1 (aq_196), trpD2 (aq_209).
3) N-(5-Phospho-D-ribosyl)anthranilate <=> 1-(2-Carboxyphenylamino)-1-deoxy-D-ribulose 5-phosphate (R03509, EC 5.3.1.24). Catalysed by phosphoribosylanthranilate isomerase: trpF (aq_2076).
4) 1-(2-Carboxyphenylamino)-1-deoxy-D-ribulose 5-phosphate <=> Indoleglycerol phosphate. 1-(2-Carboxyphenylamino)-1-deoxy-D-ribulose 5-phosphate <=> Indoleglycerol phosphate + CO2 + H2O (R03508, EC 4.1.1.48). Catalysed by indole-3-glycerol phosphate synthase: trpC (aq_1787).
5) Indoleglycerol phosphate <=> L-Tryptophan. L-Serine + Indoleglycerol phosphate <=> L-Tryptophan + D-Glyceraldehyde 3-phosphate + H2O (R02722, EC 4.2.1.20). Catalysed by tryptophan synthase alpha chain: trpA (aq_1548); tryptophan synthase beta chain: trpB1 (aq_706); tryptophan synthase beta chain: trpB2 (aq_1410).

[Reaction sequence 8]
1) L-Aspartate <=> 4-Phospho-L-aspartate. Reaction R00480 (lysC), as in step 1 of reaction sequence 4.
2) 4-Phospho-L-aspartate <=> L-Aspartate 4-semialdehyde. Reaction R02291 (asd), as in step 2 of reaction sequence 4.
3) L-Aspartate 4-semialdehyde <=> L-Homoserine. L-Homoserine + NAD+ <=> L-Aspartate 4-semialdehyde + NADH + H+ (R01773, EC 1.1.1.3). Catalysed by homoserine dehydrogenase: thrA (aq_1812). Alternatively: L-Homoserine + NADP+ <=> L-Aspartate 4-semialdehyde + NADPH + H+ (R01775, EC 1.1.1.3). Catalysed by homoserine dehydrogenase: thrA.
4) L-Homoserine <=> O-Phospho-L-homoserine. ATP + L-Homoserine <=> ADP + O-Phospho-L-homoserine (R01771, EC 2.7.1.39). Catalysed by homoserine kinase: thrB (aq_1309).
5) O-Phospho-L-homoserine <=> L-Threonine. O-Phospho-L-homoserine + H2O <=> L-Threonine + Orthophosphate (R01466, EC 4.2.3.1). Catalysed by threonine synthase: thrC2 (aq_425), thrC1 (aq_608).

[Reaction sequence 9]
1) UDP <=> dUDP. Reaction R02018 (nrdA, nrdF), as in step 7 of reaction sequence 5.
2) dUDP <=> dUTP. Reaction R02331 (ndk), as in step 8 of reaction sequence 5.
3) dUTP <=> dUMP. dUTP + H2O <=> dUMP + Diphosphate (R02100, EC 3.6.1.23). Catalysed by dUTP diphosphatase: dut (aq_220).
4) dUMP <=> dTMP. 5,10-Methylenetetrahydrofolate + dUMP + NADPH + H+ <=> Tetrahydrofolate + dTMP + NADP+ (R06613, EC 2.1.1.148). Catalysed by thymidylate synthase (FAD): thy (aq_640).
5) dTMP <=> dTDP. ATP + dTMP <=> ADP + dTDP (R02094, EC 2.7.4.9). Catalysed by dTMP kinase: tmk (aq_969).
6) dTDP <=> dTTP. ATP + dTDP <=> ADP + dTTP (R02093, EC 2.7.4.6). Catalysed by nucleoside-diphosphate kinase: ndk.

[Reaction sequence 10]
1) L-Glutamate <=> N-Acetyl-L-glutamate. Acetyl-CoA + L-Glutamate <=> CoA + N-Acetyl-L-glutamate (R00259, EC 2.3.1.1). Catalysed by amino-acid N-acetyltransferase: aq_1359; glutamate N-acetyltransferase / amino-acid N-acetyltransferase: argJ (aq_970).
2) N-Acetyl-L-glutamate <=> N-Acetyl-L-glutamate 5-phosphate. ATP + N-Acetyl-L-glutamate <=> ADP + N-Acetyl-L-glutamate 5-phosphate (R02649, EC 2.7.2.8). Catalysed by acetylglutamate kinase: argB (aq_2068).
3) N-Acetyl-L-glutamate 5-phosphate <=> N-Acetyl-L-glutamate 5-semialdehyde. N-Acetyl-L-glutamate 5-semialdehyde + Orthophosphate + NADP+ <=> N-Acetyl-L-glutamate 5-phosphate + NADPH + H+ (R03443, EC 1.2.1.38). Catalysed by N-acetyl-gamma-glutamyl-phosphate reductase: argC (aq_1879).
4) N-Acetyl-L-glutamate 5-semialdehyde <=> N-Acetylornithine. N-Acetylornithine + 2-Oxoglutarate <=> N-Acetyl-L-glutamate 5-semialdehyde + L-Glutamate (R02283, EC 2.6.1.11). Catalysed by acetylornithine/N-succinyldiaminopimelate aminotransferase: argD (aq_023).
5) N-Acetylornithine <=> L-Ornithine. N-Acetylornithine + L-Glutamate <=> L-Ornithine + N-Acetyl-L-glutamate (R02282, EC 2.3.1.35). Catalysed by glutamate N-acetyltransferase / amino-acid N-acetyltransferase: argJ.

[Reaction sequence 11]
1) UMP <=> UDP. ATP + UMP <=> ADP + UDP (R00158, EC 2.7.4.22). Catalysed by uridylate kinase: pyrH (aq_713).
2) UDP <=> UTP. ATP + UDP <=> ADP + UTP (R00156, EC 2.7.4.6). Catalysed by nucleoside-diphosphate kinase: ndk.
3) UTP <=> CTP. ATP + UTP + Ammonia <=> ADP + Orthophosphate + CTP (R00571, EC 6.3.4.2). Catalysed by CTP synthase: pyrG (aq_1334). Alternatively: ATP + UTP + L-Glutamine + H2O <=> ADP + Orthophosphate + CTP + L-Glutamate (R00573, EC 6.3.4.2). Catalysed by CTP synthase: pyrG.
4) CTP <=> CDP. ATP + CDP <=> ADP + CTP (R00570, EC 2.7.4.6). Catalysed by nucleoside-diphosphate kinase: ndk.

[Reaction sequence 12]
1) L-Aspartate <=> Iminoaspartate. L-Aspartate + Oxygen <=> Iminoaspartate + Hydrogen peroxide (R00481, EC 1.4.3.16). Catalysed by L-aspartate oxidase: nadB (aq_777).
2) Iminoaspartate <=> Quinolinate. Quinolinate + 2 H2O + Orthophosphate <=> Iminoaspartate + Glycerone phosphate (R04292, EC 2.5.1.72). Catalysed by quinolinate synthase: nadA (aq_1889).
3) Quinolinate <=> Nicotinate D-ribonucleotide. Nicotinate D-ribonucleotide + Diphosphate + CO2 <=> Quinolinate + 5-Phospho-alpha-D-ribose 1-diphosphate (R03348, EC 2.4.2.19). Catalysed by nicotinate-nucleotide pyrophosphorylase (carboxylating): nadC (aq_869).
4) Nicotinate D-ribonucleotide <=> Deamino-NAD+. ATP + Nicotinate D-ribonucleotide <=> Diphosphate + Deamino-NAD+ (R03005, EC 2.7.7.18). Catalysed by nicotinate-nucleotide adenylyltransferase: aq_036.
5) Deamino-NAD+ <=> NAD+. ATP + Deamino-NAD+ + L-Glutamine + H2O <=> AMP + Diphosphate + NAD+ + L-Glutamate (R00257, EC 6.3.5.1). Catalysed by NAD+ synthase (glutamine-hydrolysing): nadE (aq_959).

[Reaction sequence 13]
1) L-Valine <=> 3-Methyl-2-oxobutanoic acid. Reaction R01214 (ilvE), as in step 5 of reaction sequence 2.
2) 3-Methyl-2-oxobutanoic acid <=> 2-Dehydropantoate. 5,10-Methylenetetrahydrofolate + 3-Methyl-2-oxobutanoic acid + H2O <=> Tetrahydrofolate + 2-Dehydropantoate (R01226, EC 2.1.2.11). Catalysed by 3-methyl-2-oxobutanoate hydroxymethyltransferase: panB (aq_1973).
3) 2-Dehydropantoate <=> (R)-Pantoate. (R)-Pantoate + NADP+ <=> 2-Dehydropantoate + NADPH + H+ (R02472, EC 1.1.1.169). Catalysed by 2-dehydropantoate 2-reductase: aq_1727.
4) New starting compound: L-Aspartate <=> beta-Alanine. L-Aspartate <=> beta-Alanine + CO2 (R00489, EC 4.1.1.11). Catalysed by aspartate 1-decarboxylase: panD (aq_476).
5) (R)-Pantoate + beta-Alanine <=> Pantothenate. ATP + (R)-Pantoate + beta-Alanine <=> AMP + Diphosphate + Pantothenate (R02473, EC 6.3.2.1). Catalysed by pantoate--beta-alanine ligase: panC (aq_2132).

[Reaction sequence 14]
1) D-Fructose 6-phosphate + D-Glyceraldehyde 3-phosphate <=> D-Erythrose 4-phosphate + D-Xylulose 5-phosphate (R01067, EC 2.2.1.1). Catalysed by transketolase: tktA (aq_1765).
2) D-Erythrose 4-phosphate + D-Fructose 6-phosphate <=> Sedoheptulose 7-phosphate + D-Glyceraldehyde 3-phosphate. Sedoheptulose 7-phosphate + D-Glyceraldehyde 3-phosphate <=> D-Erythrose 4-phosphate + D-Fructose 6-phosphate (R08575, EC 2.2.1.2). Catalysed by transaldolase: talC (aq_119).
3) Sedoheptulose 7-phosphate + D-Glyceraldehyde 3-phosphate <=> D-Ribose 5-phosphate + D-Xylulose 5-phosphate (R01641, EC 2.2.1.1). Catalysed by transketolase: tktA.
4) D-Xylulose 5-phosphate <=> D-Ribulose 5-phosphate. D-Ribulose 5-phosphate <=> D-Xylulose 5-phosphate (R01529, EC 5.1.3.1). Catalysed by ribulose-phosphate 3-epimerase: cbbE2 (aq_968).
5) D-Ribulose 5-phosphate <=> D-Ribose 5-phosphate. D-Ribose 5-phosphate <=> D-Ribulose 5-phosphate (R01056, EC 5.3.1.6). Catalysed by ribose 5-phosphate isomerase B: rpiB (aq_1138).

[Reaction sequence 15]
1) Pantothenate <=> D-4'-Phosphopantothenate. ATP + Pantothenate <=> ADP + D-4'-Phosphopantothenate (R03018, EC 2.7.1.33). Catalysed by type III pantothenate kinase: aq_1924.
2) D-4'-Phosphopantothenate <=> (R)-4'-Phosphopantothenoyl-L-cysteine. CTP + D-4'-Phosphopantothenate + L-Cysteine <=> CMP + Diphosphate + (R)-4'-Phosphopantothenoyl-L-cysteine (R04231, EC 6.3.2.5). Catalysed by phosphopantothenoylcysteine decarboxylase / phosphopantothenate---cysteine ligase: dfp (aq_815).
3) (R)-4'-Phosphopantothenoyl-L-cysteine <=> Pantetheine 4'-phosphate. (R)-4'-Phosphopantothenoyl-L-cysteine <=> Pantetheine 4'-phosphate + CO2 (R03269, EC 4.1.1.36). Catalysed by phosphopantothenoylcysteine decarboxylase / phosphopantothenate---cysteine ligase: dfp.
4) Pantetheine 4'-phosphate <=> Dephospho-CoA. ATP + Pantetheine 4'-phosphate <=> Diphosphate + Dephospho-CoA (R03035, EC 2.7.7.3). Catalysed by pantetheine-phosphate adenylyltransferase: kdtB (aq_253).
5) Dephospho-CoA <=> CoA. ATP + Dephospho-CoA <=> ADP + CoA (R00130, EC 2.7.1.24). Catalysed by dephospho-CoA kinase: aq_1985.

[Reaction sequence 16]
1) Pimeloyl-[acyl-carrier protein] <=> 8-Amino-7-oxononanoate. Pimeloyl-[acyl-carrier protein] + L-Alanine <=> 8-Amino-7-oxononanoate + Acyl-carrier protein + CO2 (R10124, EC 2.3.1.47). Catalysed by 8-amino-7-oxononanoate synthase: bioF (aq_626).
2) New starting compound: Pimeloyl-CoA <=> 8-Amino-7-oxononanoate. Pimeloyl-CoA + L-Alanine <=> 8-Amino-7-oxononanoate + CoA + CO2 (R03210, EC 2.3.1.47). Catalysed by 8-amino-7-oxononanoate synthase: bioF.
3) 8-Amino-7-oxononanoate <=> 7,8-Diaminononanoate. S-Adenosyl-L-methionine + 8-Amino-7-oxononanoate <=> S-Adenosyl-4-methylthio-2-oxobutanoate + 7,8-Diaminononanoate (R03231, EC 2.6.1.62). Catalysed by adenosylmethionine---8-amino-7-oxononanoate aminotransferase: bioA (aq_170).
4) 7,8-Diaminononanoate <=> Dethiobiotin. ATP + 7,8-Diaminononanoate + CO2 <=> ADP + Orthophosphate + Dethiobiotin (R03182, EC 6.3.3.3). Catalysed by dethiobiotin synthetase: bioD (aq_557).
5) Dethiobiotin <=> Biotin. Dethiobiotin + Sulfur donor + 2 S-Adenosyl-L-methionine + 2 e- + 2 H+ <=> Biotin + 2 L-Methionine + 2 5'-Deoxyadenosine (R01078, EC 2.8.1.6). Catalysed by biotin synthase: bioB (aq_975).

[Reaction sequence 17]
1) GTP <=> (8S)-3',8-Cyclo-7,8-dihydroguanosine 5'-triphosphate. GTP + S-Adenosyl-L-methionine + Reduced acceptor <=> (8S)-3',8-Cyclo-7,8-dihydroguanosine 5'-triphosphate + 5'-Deoxyadenosine + L-Methionine + Acceptor (R09394, EC 4.1.99.22). Catalysed by GTP 3',8-cyclase: moaA (aq_2183).
2) (8S)-3',8-Cyclo-7,8-dihydroguanosine 5'-triphosphate <=> Precursor Z. (8S)-3',8-Cyclo-7,8-dihydroguanosine 5'-triphosphate + H2O <=> Precursor Z + Diphosphate (R11372, EC 4.6.1.17). Catalysed by cyclic pyranopterin monophosphate synthase: moaC (aq_527).

The pathway described above: Metabolic pathways - Aquifex aeolicus
KEGG pathway aae01100
Class: Pathway map
